Valine, leucine and isoleucine biosynthesis in Mycolicibacterium vaccae 95051
Subsystem of KBase model GCF_001655245.1, a genome-scale metabolic model of Mycolicibacterium vaccae 95051. It holds 9 reactions and 9 genes.
The model file names no subsystems; reactions are grouped by the subsystem or pathway that their identifiers have in BiGG, VMH, KEGG or MetaCyc, so a group may be only a fragment of its pathway.

reaction | equation | compartment | EC | gene rule | PMID
(S)-2-Aceto-2-hydroxybutanoate:NADP+ oxidoreductase (isomerizing) | 2-Aceto-2-hydroxybutanoate <=> (R)-3-Hydroxy-3-methyl-2-oxopentanoate | cytosol | 1.1.1.86, 5.4.99.3 | MYVA_RS09795 | -
(R)-2,3-Dihydroxy-3-methylpentanoate:NADP+ oxidoreductase (isomerizing) | NADP + 2,3-Dihydroxy-3-methylvalerate <=> NADPH + H+ + (R)-3-Hydroxy-3-methyl-2-oxopentanoate | cytosol | 1.1.1.86 | MYVA_RS09795 | -
L-Valine:pyruvate aminotransferase | Pyruvate + L-Valine <=> L-Alanine + 3-Methyl-2-oxobutanoate | cytosol | 2.6.1.66 | MYVA_RS25340 | -
acetyl-CoA:3-methyl-2-oxobutanoate C-acetyltransferase (thioester-hydrolysing, carboxymethyl-forming) | H2O + Acetyl-CoA + 3-Methyl-2-oxobutanoate => CoA + H+ + 2-Isopropylmalate | cytosol | 2.3.3.13, 4.1.3.12 | MYVA_RS26290 | -
2-Isopropylmalate hydro-lyase | 2-Isopropylmalate <=> H2O + 2-Isopropylmaleate | cytosol | 4.2.1.33 | MYVA_RS09860 or MYVA_RS09855 or (MYVA_RS09860 and MYVA_RS09855) | -
3-Isopropylmalate hydro-lyase | 3-Isopropylmalate <=> H2O + 2-Isopropylmaleate | cytosol | 4.2.1.33 | MYVA_RS09860 or MYVA_RS09855 or (MYVA_RS09860 and MYVA_RS09855) | -
3-Isopropylmalate:NAD+ oxidoreductase | NAD + 3-Isopropylmalate <=> NADH + H+ + 2-isopropyl-3-oxosuccinate | cytosol | 1.1.1.85 | MYVA_RS09815 | -
(R)-2,3-Dihydroxy-3-methylpentanoate hydro-lyase | 2,3-Dihydroxy-3-methylvalerate => H2O + 3MOP | cytosol | 4.2.1.9 | MYVA_RS00825 and MYVA_RS04620 and MYVA_RS21755 | -
(R)-2,3-Dihydroxy-3-methylbutanoate:NADP+ oxidoreductase (isomerizing) | NADP + 2,3-Dihydroxy-isovalerate <=> NADPH + H+ + 2-Oxo-3-hydroxyisovalerate | cytosol | 1.1.1.86 | MYVA_RS09795 | -

Genes: MYVA_RS26290, MYVA_RS09795, MYVA_RS25340, MYVA_RS09860, MYVA_RS09855, MYVA_RS09815, MYVA_RS00825, MYVA_RS04620, MYVA_RS21755